Pentose phosphate pathway in Lachnospiraceae bacterium UBA5899
Subsystem of 1952106.0 (lanl/friendlyNets), a genome-scale metabolic model of Lachnospiraceae bacterium UBA5899. It holds 13 reactions and 18 genes.
The model file names no subsystems; reactions are grouped by the subsystem or pathway that their identifiers have in BiGG, VMH, KEGG or MetaCyc, so a group may be only a fragment of its pathway.

1. ATP:2-dehydro-3-deoxy-D-gluconate 6-phosphotransferase, EC 2.7.1.178, 2.7.1.45
   ATP + 2-keto-3-deoxygluconate => ADP + H+ + 2-Keto-3-deoxy-6-phosphogluconate  (cytosol)
   Genes: MCX4270139.1 or MCX4267635.1

2. 2-dehydro-3-deoxy-D-gluconate-6-phosphate D-glyceraldehyde-3-phosphate-lyase, EC 4.1.2.-, 4.1.2.14
   2-Keto-3-deoxy-6-phosphogluconate <=> Pyruvate + Glyceraldehyde3-phosphate  (cytosol)
   Genes: MCX4267636.1

3. sedoheptulose-7-phosphate:D-glyceraldehyde-3-phosphate glyceronetransferase, EC 2.2.1.2
   Glyceraldehyde3-phosphate + Sedoheptulose7-phosphate <=> D-fructose-6-phosphate + D-Erythrose4-phosphate  (cytosol)
   Genes: MCX4270169.1

4. 2-deoxy-D-ribose-5-phosphate acetaldehyde-lyase (D-glyceraldehyde-3-phosphate-forming), EC 4.1.2.4
   deoxyribose-5-phosphate <=> Acetaldehyde + Glyceraldehyde3-phosphate  (cytosol)
   Genes: MCX4268796.1

5. Sedoheptulose-7-phosphate:D-glyceraldehyde-3-phosphate glycolaldehyde transferase, EC 2.2.1.1
   Glyceraldehyde3-phosphate + Sedoheptulose7-phosphate <=> ribose-5-phosphate + D-Xylulose5-phosphate  (cytosol)
   Genes: MCX4270071.1 or MCX4268307.1 or MCX4270171.1 or MCX4270072.1 or MCX4268306.1

6. D-ribose-5-phosphate aldose-ketose-isomerase, EC 5.3.1.6
   ribose-5-phosphate <=> D-Ribulose5-phosphate  (cytosol)
   Genes: MCX4270430.1 or MCX4268661.1

7. D-Ribulose-5-phosphate 3-epimerase, EC 5.1.3.1
   D-Ribulose5-phosphate <=> D-Xylulose5-phosphate  (cytosol)
   Genes: MCX4267474.1 or MCX4269107.1

8. D-arabino-hex-3-ulose-6-phosphate formaldehyde-lyase (D-ribulose-5-phosphate-forming), EC 4.1.2.43
   Formaldehyde + D-Ribulose5-phosphate => D-arabino-6-Phospho-hex-3-ulose  (cytosol)

9. D-arabino-hex-3-ulose-6-phosphate isomerase, EC 5.3.1.27
   D-arabino-6-Phospho-hex-3-ulose => 6-O-phosphonato-beta-D-fructofuranose  (cytosol)

10. ATP:D-ribose-5-phosphate diphosphotransferase, EC 2.7.6.1
   ATP + ribose-5-phosphate <=> AMP + H+ + PRPP  (cytosol)
   Genes: MCX4269251.1 or MCX4268427.1

11. D-Ribose 1,5-phosphomutase, EC 5.4.2.2, 5.4.2.7
   Ribose 1-phosphate <=> ribose-5-phosphate  (cytosol)
   Genes: MCX4268795.1

12. 6-Phospho-D-glucono-1,5-lactone lactonohydrolase, EC 3.1.1.31
   6-phospho-D-glucono-1-5-lactone + H2O => 6-Phospho-D-gluconate + H+  (cytosol)
   Genes: MCX4268803.1

13. 2-Deoxy-D-ribose 1-phosphate 1,5-phosphomutase, EC 5.4.2.7
   deoxyribose-1-phosphate <=> deoxyribose-5-phosphate  (cytosol)
   Genes: MCX4268795.1